S1SBMLmodel (Benjamin-Reyes-S/MitoCore-curation-workflow): ROS defense
Organism: Homo sapiens
5 reactions and 17 genes.

1. SPODMm 2 O2.- + 2 H+ --> H2O2 + Oxygen, EC 1.15.1.1
   2 H + 2 O2.- -> Oxygen + Hydrogen peroxide  (mitochondrion)
   Genes: SOD1 or SOD2 or SOD3

2. GTHP H2O2 + 2 Glutathione --> Glutathione disulfide + 2 H2O, EC 1.11.1.9
   Hydrogen peroxide + 2 Glutathione -> 2 H2O + Glutathione disulfide  (cytosol)
   Genes: GPX2 or GPX7 or PRDX1 or PRDX6 or PRDX5 or GPX8 or PRDX3 or GPX4 or PRDX2 or GPX6 or GPX3 or GPX5 or GPX1

3. GTHO Glutathione disulfide + NADPH + H+ --> 2 Glutathione + NADP+, EC 1.8.1.7
   H + NADPH + Glutathione disulfide -> NADP + 2 Glutathione  (cytosol)
   Genes: GSR

4. GTHPm H2O2 + 2 Glutathione --> Glutathione disulfide + 2 H2O, EC 1.11.1.9
   Hydrogen peroxide + 2 Glutathione -> 2 H2O + Glutathione disulfide  (mitochondrion)
   Genes: GPX1 or GPX7 or PRDX1 or PRDX6 or PRDX5 or GPX8 or PRDX3 or GPX4 or PRDX2 or GPX2 or GPX6 or GPX3 or GPX5

5. GTHOm Glutathione disulfide + NADPH + H+ --> 2 Glutathione + NADP+, EC 1.8.1.7, 1.6.4.2, 1.8.4.2
   H + NADPH + Glutathione disulfide -> NADP + 2 Glutathione  (mitochondrion)
   Genes: GSR